Pantothenate and CoA biosynthesis in Homo sapiens
Subsystem of ecModel_batch (SysBioChalmers/EnzymeConstrained_humanModels), a genome-scale metabolic model of Homo sapiens. It holds 60 reactions and 15 genes.

1. (arm)
   ATP + pantetheine → pmet_HMR_4715  (mitochondria)
   Genes: PANK3 or PANK2 or PANK1 or PANK4

2. (No1)
   0.00013103 prot_Q9H999 [extracellular] + pmet_HMR_4715 [mitochondria] → ADP [mitochondria] + H+ [mitochondria] + phosphopantetheine [mitochondria]
   Genes: PANK3

3. HMR_4499, EC 3.1.4.14
   H+ + mitoApo-[ACP] + phosphopantetheine → H2O + mitoACP  (mitochondria)

4. (No1)
   ATP [mitochondria] + H+ [mitochondria] + phosphopantetheine [mitochondria] + 6.109e-05 prot_Q13057 [extracellular] → dephospho-CoA [mitochondria] + PPi [mitochondria]
   Genes: COASY

5. (No1)
   ATP [mitochondria] + dephospho-CoA [mitochondria] + 6.109e-05 prot_Q13057 [extracellular] → ADP [mitochondria] + CoA [mitochondria] + H+ [mitochondria]
   Genes: COASY

6. (No2)
   0.00013103 prot_Q9BZ23 [extracellular] + pmet_HMR_4715 [mitochondria] → ADP [mitochondria] + H+ [mitochondria] + phosphopantetheine [mitochondria]
   Genes: PANK2

7. (No3)
   0.00013103 prot_Q8TE04 [extracellular] + pmet_HMR_4715 [mitochondria] → ADP [mitochondria] + H+ [mitochondria] + phosphopantetheine [mitochondria]
   Genes: PANK1

8. (No4)
   0.00013103 prot_Q9NVE7 [extracellular] + pmet_HMR_4715 [mitochondria] → ADP [mitochondria] + H+ [mitochondria] + phosphopantetheine [mitochondria]
   Genes: PANK4

9. (No1)
   CoA [lysosome] + H2O [lysosome] + 1.1574e-06 prot_P11117 [extracellular] → dephospho-CoA [lysosome] + Pi [lysosome]
   Genes: ACP2

10. HMR_4498, EC 3.1.4.14
   [ACP] + H2O → apo-[ACP] + H+ + phosphopantetheine  (cytosol)

11. (No1)
   apo-[ACP] [cytosol] + CoA [cytosol] + 9.9206e-05 prot_Q9NRN7 [extracellular] → [ACP] [cytosol] + H+ [cytosol] + PAP [cytosol]
   Genes: AASDHPPT

12. HMR_8792
   H2O + phosphopantetheine → pantetheine + Pi  (cytosol)

13. (arm)
   ATP + pantetheine → pmet_HMR_4714  (cytosol)
   Genes: PANK3 or PANK2 or PANK1 or PANK4

14. (No1)
   pmet_HMR_4714 [cytosol] + 0.00013103 prot_Q9H999 [extracellular] → ADP [cytosol] + H+ [cytosol] + phosphopantetheine [cytosol]
   Genes: PANK3

15. (No1)
   ATP [cytosol] + H+ [cytosol] + phosphopantetheine [cytosol] + 6.109e-05 prot_Q13057 [extracellular] → dephospho-CoA [cytosol] + PPi [cytosol]
   Genes: COASY

16. (No1)
   ATP [cytosol] + dephospho-CoA [cytosol] + 6.109e-05 prot_Q13057 [extracellular] → ADP [cytosol] + CoA [cytosol] + H+ [cytosol]
   Genes: COASY

17. (arm)
   dephospho-CoA + H2O → pmet_HMR_4732  (cytosol)
   Genes: ENPP3 or ENPP1

18. (No1)
   4.2735e-07 prot_O14638 [extracellular] + pmet_HMR_4732 [cytosol] → AMP [cytosol] + 2 H+ [cytosol] + phosphopantetheine [cytosol]
   Genes: ENPP3

19. (No2)
   4.2735e-07 prot_P22413 [extracellular] + pmet_HMR_4732 [cytosol] → AMP [cytosol] + 2 H+ [cytosol] + phosphopantetheine [cytosol]
   Genes: ENPP1

20. (reversible) (No1)
   dephospho-CoA [cytosol] + PPi [cytosol] + 5.7238e-05 prot_Q13057 [extracellular] → ATP [cytosol] + H+ [cytosol] + phosphopantetheine [cytosol]
   Genes: COASY

21. (No2)
   pmet_HMR_4714 [cytosol] + 0.00013103 prot_Q9BZ23 [extracellular] → ADP [cytosol] + H+ [cytosol] + phosphopantetheine [cytosol]
   Genes: PANK2

22. (No3)
   pmet_HMR_4714 [cytosol] + 0.00013103 prot_Q8TE04 [extracellular] → ADP [cytosol] + H+ [cytosol] + phosphopantetheine [cytosol]
   Genes: PANK1

23. (No4)
   pmet_HMR_4714 [cytosol] + 0.00013103 prot_Q9NVE7 [extracellular] → ADP [cytosol] + H+ [cytosol] + phosphopantetheine [cytosol]
   Genes: PANK4

24. (arm)
   H2O + pantetheine → pmet_HMR_4717  (cytosol)
   Genes: VNN1 or VNN2

25. (No1)
   pmet_HMR_4717 [cytosol] + 1.6534e-05 prot_O95497 [extracellular] → cysteamine [cytosol] + pantothenate [cytosol]
   Genes: VNN1

26. (reversible) (arm)
   cysteamine + pantothenate → pmet_HMR_4717_REV  (cytosol)
   Genes: VNN1 or VNN2

27. (reversible) (No1)
   1.6534e-05 prot_O95497 [extracellular] + pmet_HMR_4717_REV [cytosol] → H2O [cytosol] + pantetheine [cytosol]
   Genes: VNN1

28. (reversible) (No2)
   1.6534e-05 prot_O95498 [extracellular] + pmet_HMR_4717_REV [cytosol] → H2O [cytosol] + pantetheine [cytosol]
   Genes: VNN2

29. (arm)
   ATP + pantothenate → pmet_HMR_4718  (cytosol)
   Genes: PANK3 or PANK2 or PANK1 or PANK4

30. (No1)
   0.00013103 prot_Q9H999 [extracellular] + pmet_HMR_4718 [cytosol] → ADP [cytosol] + D-4-phosphopantothenate [cytosol] + H+ [cytosol]
   Genes: PANK3

31. (No1)
   CTP [cytosol] + cysteine [cytosol] + D-4-phosphopantothenate [cytosol] + 0.00052411 prot_Q9HAB8 [extracellular] → (R)-4-phosphopantothenoyl-cysteine [cytosol] + CMP [cytosol] + H+ [cytosol] + PPi [cytosol]
   Genes: PPCS

32. (No1)
   (R)-4-phosphopantothenoyl-cysteine [cytosol] + H+ [cytosol] + 9.5785e-05 prot_Q96CD2 [extracellular] → CO2 [cytosol] + phosphopantetheine [cytosol]
   Genes: PPCDC

33. (arm)
   (R)-4-phosphopantothenoyl-cysteine + ADP + H+ → pmet_HMR_4730  (cytosol)
   Genes: PANK3 or PANK2 or PANK1 or PANK4

34. (No1)
   1.0927 prot_Q9H999 [extracellular] + pmet_HMR_4730 [cytosol] → ATP [cytosol] + N-pantothenoylcysteine [cytosol]
   Genes: PANK3

35. (arm)
   H+ + N-pantothenoylcysteine → pmet_HMR_4716  (cytosol)
   Genes: GCDH or SYCE2

36. (No1)
   2.1044e-05 prot_Q92947 [extracellular] + pmet_HMR_4716 [cytosol] → CO2 [cytosol] + pantetheine [cytosol]
   Genes: GCDH

37. (No2)
   pmet_HMR_4716 [cytosol] + 2.1044e-05 prot_Q6PIF2 [extracellular] → CO2 [cytosol] + pantetheine [cytosol]
   Genes: SYCE2

38. (reversible) (arm)
   ATP + N-pantothenoylcysteine → pmet_HMR_4730_REV  (cytosol)
   Genes: PANK3 or PANK2 or PANK1 or PANK4

39. (reversible) (No1)
   0.00013103 prot_Q9H999 [extracellular] + pmet_HMR_4730_REV [cytosol] → (R)-4-phosphopantothenoyl-cysteine [cytosol] + ADP [cytosol] + H+ [cytosol]
   Genes: PANK3

40. (reversible) (No2)
   0.00013103 prot_Q9BZ23 [extracellular] + pmet_HMR_4730_REV [cytosol] → (R)-4-phosphopantothenoyl-cysteine [cytosol] + ADP [cytosol] + H+ [cytosol]
   Genes: PANK2

41. (reversible) (No3)
   0.00013103 prot_Q8TE04 [extracellular] + pmet_HMR_4730_REV [cytosol] → (R)-4-phosphopantothenoyl-cysteine [cytosol] + ADP [cytosol] + H+ [cytosol]
   Genes: PANK1

42. (reversible) (No4)
   0.00013103 prot_Q9NVE7 [extracellular] + pmet_HMR_4730_REV [cytosol] → (R)-4-phosphopantothenoyl-cysteine [cytosol] + ADP [cytosol] + H+ [cytosol]
   Genes: PANK4

43. (No2)
   1.0927 prot_Q9BZ23 [extracellular] + pmet_HMR_4730 [cytosol] → ATP [cytosol] + N-pantothenoylcysteine [cytosol]
   Genes: PANK2

44. (No3)
   1.0927 prot_Q8TE04 [extracellular] + pmet_HMR_4730 [cytosol] → ATP [cytosol] + N-pantothenoylcysteine [cytosol]
   Genes: PANK1

45. (No4)
   1.0927 prot_Q9NVE7 [extracellular] + pmet_HMR_4730 [cytosol] → ATP [cytosol] + N-pantothenoylcysteine [cytosol]
   Genes: PANK4

46. (No2)
   0.00013103 prot_Q9BZ23 [extracellular] + pmet_HMR_4718 [cytosol] → ADP [cytosol] + D-4-phosphopantothenate [cytosol] + H+ [cytosol]
   Genes: PANK2

47. (No3)
   0.00013103 prot_Q8TE04 [extracellular] + pmet_HMR_4718 [cytosol] → ADP [cytosol] + D-4-phosphopantothenate [cytosol] + H+ [cytosol]
   Genes: PANK1

48. (No4)
   0.00013103 prot_Q9NVE7 [extracellular] + pmet_HMR_4718 [cytosol] → ADP [cytosol] + D-4-phosphopantothenate [cytosol] + H+ [cytosol]
   Genes: PANK4

49. (No2)
   pmet_HMR_4717 [cytosol] + 1.6534e-05 prot_O95498 [extracellular] → cysteamine [cytosol] + pantothenate [cytosol]
   Genes: VNN2

50. (arm)
   (R)-4-phosphopantothenoyl-cysteine + ADP + H+ → pmet_HMR_4731  (mitochondria)
   Genes: PANK3 or PANK2 or PANK1 or PANK4

51. (No1)
   1.0927 prot_Q9H999 [extracellular] + pmet_HMR_4731 [mitochondria] → ATP [mitochondria] + N-pantothenoylcysteine [mitochondria]
   Genes: PANK3

52. (reversible) (arm)
   ATP + N-pantothenoylcysteine → pmet_HMR_4731_REV  (mitochondria)
   Genes: PANK3 or PANK2 or PANK1 or PANK4

53. (reversible) (No1)
   0.00013103 prot_Q9H999 [extracellular] + pmet_HMR_4731_REV [mitochondria] → (R)-4-phosphopantothenoyl-cysteine [mitochondria] + ADP [mitochondria] + H+ [mitochondria]
   Genes: PANK3

54. (No1)
   (R)-4-phosphopantothenoyl-cysteine [mitochondria] + H+ [mitochondria] + 9.5785e-05 prot_Q96CD2 [extracellular] → CO2 [mitochondria] + phosphopantetheine [mitochondria]
   Genes: PPCDC

55. (reversible) (No2)
   0.00013103 prot_Q9BZ23 [extracellular] + pmet_HMR_4731_REV [mitochondria] → (R)-4-phosphopantothenoyl-cysteine [mitochondria] + ADP [mitochondria] + H+ [mitochondria]
   Genes: PANK2

56. (reversible) (No3)
   0.00013103 prot_Q8TE04 [extracellular] + pmet_HMR_4731_REV [mitochondria] → (R)-4-phosphopantothenoyl-cysteine [mitochondria] + ADP [mitochondria] + H+ [mitochondria]
   Genes: PANK1

57. (reversible) (No4)
   0.00013103 prot_Q9NVE7 [extracellular] + pmet_HMR_4731_REV [mitochondria] → (R)-4-phosphopantothenoyl-cysteine [mitochondria] + ADP [mitochondria] + H+ [mitochondria]
   Genes: PANK4

58. (No2)
   1.0927 prot_Q9BZ23 [extracellular] + pmet_HMR_4731 [mitochondria] → ATP [mitochondria] + N-pantothenoylcysteine [mitochondria]
   Genes: PANK2

59. (No3)
   1.0927 prot_Q8TE04 [extracellular] + pmet_HMR_4731 [mitochondria] → ATP [mitochondria] + N-pantothenoylcysteine [mitochondria]
   Genes: PANK1

60. (No4)
   1.0927 prot_Q9NVE7 [extracellular] + pmet_HMR_4731 [mitochondria] → ATP [mitochondria] + N-pantothenoylcysteine [mitochondria]
   Genes: PANK4